alpha-Linolenic acid metabolism in Mycobacterium abscessus (strain ATCC 19977 / DSM 44196)
Subsystem of Path2Models BMID000000140460, a genome-scale metabolic model of Mycobacterium abscessus (strain ATCC 19977 / DSM 44196). It holds 13 reactions and 38 genes.
The model assigns no subsystems; reactions are grouped by the KEGG pathway of their KEGG reaction, so a group may be only a fragment of its pathway. Arrows are two-way because the pipeline did not curate directions.

- FADH2 + OPC4-trans-2-enoyl-CoA ⇌ OPC4-CoA + FAD in the intracellular. R07896 (EC 1.3.3.6), encoded by MAB_RS18195.
- CoA + OPC6-3-ketoacyl-CoA ⇌ acetyl-CoA(4-) + OPC4-CoA in the intracellular. R07895 (EC 2.3.1.16), encoded by MAB_RS05210 or MAB_RS17525 or MetaCyc_GJTG_908_MONOMER or MetaCyc_GJTG_1004_MONOMER.
- CoA + OPC4-3-ketoacyl-CoA ⇌ acetyl-CoA(4-) + jasmonoyl-CoA in the intracellular. R07899 (EC 2.3.1.16), encoded by MAB_RS05210 or MAB_RS17525 or MetaCyc_GJTG_908_MONOMER or MetaCyc_GJTG_1004_MONOMER.
- H2O + jasmonoyl-CoA ⇌ H(+) + CoA + (+)-7-iso-jasmonate in the intracellular. R07902 (EC 3.1.2.20, 3.2.1.-), encoded by MetaCyc_GJTG_986_MONOMER or MetaCyc_GJTG_2652_MONOMER or MetaCyc_GJTG_2904_MONOMER.
- CoA + OPC8-3-ketoacyl-CoA ⇌ acetyl-CoA(4-) + OPC6-CoA in the intracellular. R07891 (EC 2.3.1.16), encoded by MAB_RS05210 or MAB_RS17525 or MetaCyc_GJTG_908_MONOMER or MetaCyc_GJTG_1004_MONOMER.
- FADH2 + OPC6-trans-2-enoyl-CoA ⇌ OPC6-CoA + FAD in the intracellular. R07892 (EC 1.3.3.6), encoded by MAB_RS18195.
- FADH2 + OPC8-trans-2-enoyl-CoA ⇌ OPC8-CoA + FAD in the intracellular. R07888 (EC 1.3.3.6), encoded by MAB_RS18195.
- H2O + OPC8-trans-2-enoyl-CoA ⇌ OPC8-3-hydroxyacyl-CoA in the intracellular. R07889 (EC 4.2.1.17, 4.2.1.74), encoded by MetaCyc_GJTG_104_MONOMER or MetaCyc_GJTG_320_MONOMER or MetaCyc_GJTG_611_MONOMER or MetaCyc_GJTG_840_MONOMER or MetaCyc_GJTG_842_MONOMER or MetaCyc_GJTG_906_MONOMER or MetaCyc_GJTG_909_MONOMER or MetaCyc_GJTG_911_MONOMER or MetaCyc_GJTG_963_MONOMER or MetaCyc_GJTG_985_MONOMER or MetaCyc_GJTG_1072_MONOMER or MetaCyc_GJTG_1189_MONOMER or MetaCyc_GJTG_1500_MONOMER or MetaCyc_GJTG_2479_MONOMER or MetaCyc_GJTG_2750_MONOMER or MetaCyc_GJTG_3139_MONOMER or MetaCyc_GJTG_3295_MONOMER or MetaCyc_GJTG_3366_MONOMER or MetaCyc_GJTG_3398_MONOMER or MetaCyc_GJTG_3873_MONOMER or MetaCyc_GJTG_3875_MONOMER or MetaCyc_GJTG_4183_MONOMER or MetaCyc_GJTG_4448_MONOMER or MetaCyc_GJTG_4586_MONOMER or MetaCyc_GJTG_4604_MONOMER.
- H(+) + NADH(2-) + OPC8-3-ketoacyl-CoA ⇌ OPC8-3-hydroxyacyl-CoA + NAD(+) in the intracellular. R07890 (EC 1.1.1.211, 1.1.1.35), encoded by MetaCyc_GJTG_763_MONOMER or MetaCyc_GJTG_765_MONOMER or MetaCyc_GJTG_910_MONOMER or MetaCyc_GJTG_4113_MONOMER or MetaCyc_GJTG_4505_MONOMER.
- H(+) + NADH(2-) + OPC6-3-ketoacyl-CoA ⇌ OPC6-3-hydroxyacyl-CoA + NAD(+) in the intracellular. R07894 (EC 1.1.1.211, 1.1.1.35), encoded by MetaCyc_GJTG_763_MONOMER or MetaCyc_GJTG_765_MONOMER or MetaCyc_GJTG_910_MONOMER or MetaCyc_GJTG_4113_MONOMER or MetaCyc_GJTG_4505_MONOMER.
- H2O + OPC6-trans-2-enoyl-CoA ⇌ OPC6-3-hydroxyacyl-CoA in the intracellular. R07893 (EC 4.2.1.17, 4.2.1.74), encoded by MetaCyc_GJTG_104_MONOMER or MetaCyc_GJTG_320_MONOMER or MetaCyc_GJTG_611_MONOMER or MetaCyc_GJTG_840_MONOMER or MetaCyc_GJTG_842_MONOMER or MetaCyc_GJTG_906_MONOMER or MetaCyc_GJTG_909_MONOMER or MetaCyc_GJTG_911_MONOMER or MetaCyc_GJTG_963_MONOMER or MetaCyc_GJTG_985_MONOMER or MetaCyc_GJTG_1072_MONOMER or MetaCyc_GJTG_1189_MONOMER or MetaCyc_GJTG_1500_MONOMER or MetaCyc_GJTG_2479_MONOMER or MetaCyc_GJTG_2750_MONOMER or MetaCyc_GJTG_3139_MONOMER or MetaCyc_GJTG_3295_MONOMER or MetaCyc_GJTG_3366_MONOMER or MetaCyc_GJTG_3398_MONOMER or MetaCyc_GJTG_3873_MONOMER or MetaCyc_GJTG_3875_MONOMER or MetaCyc_GJTG_4183_MONOMER or MetaCyc_GJTG_4448_MONOMER or MetaCyc_GJTG_4586_MONOMER or MetaCyc_GJTG_4604_MONOMER.
- H(+) + NADH(2-) + OPC4-3-ketoacyl-CoA ⇌ OPC4-3-hydroxyacyl-CoA + NAD(+) in the intracellular. R07898 (EC 1.1.1.211, 1.1.1.35), encoded by MetaCyc_GJTG_763_MONOMER or MetaCyc_GJTG_765_MONOMER or MetaCyc_GJTG_910_MONOMER or MetaCyc_GJTG_4113_MONOMER or MetaCyc_GJTG_4505_MONOMER.
- H2O + OPC4-trans-2-enoyl-CoA ⇌ OPC4-3-hydroxyacyl-CoA in the intracellular. R07897 (EC 4.2.1.17, 4.2.1.74), encoded by MetaCyc_GJTG_104_MONOMER or MetaCyc_GJTG_320_MONOMER or MetaCyc_GJTG_611_MONOMER or MetaCyc_GJTG_840_MONOMER or MetaCyc_GJTG_842_MONOMER or MetaCyc_GJTG_906_MONOMER or MetaCyc_GJTG_909_MONOMER or MetaCyc_GJTG_911_MONOMER or MetaCyc_GJTG_963_MONOMER or MetaCyc_GJTG_985_MONOMER or MetaCyc_GJTG_1072_MONOMER or MetaCyc_GJTG_1189_MONOMER or MetaCyc_GJTG_1500_MONOMER or MetaCyc_GJTG_2479_MONOMER or MetaCyc_GJTG_2750_MONOMER or MetaCyc_GJTG_3139_MONOMER or MetaCyc_GJTG_3295_MONOMER or MetaCyc_GJTG_3366_MONOMER or MetaCyc_GJTG_3398_MONOMER or MetaCyc_GJTG_3873_MONOMER or MetaCyc_GJTG_3875_MONOMER or MetaCyc_GJTG_4183_MONOMER or MetaCyc_GJTG_4448_MONOMER or MetaCyc_GJTG_4586_MONOMER or MetaCyc_GJTG_4604_MONOMER.